SRR9205618.asm1 (Gibbons-Lab/2021_microbiome_course_data): Purine metabolism
Organism: an organism or community that the file does not name
8 reactions and 5 genes.
The model file names no subsystems; reactions are grouped by the subsystem or pathway that their identifiers have in BiGG, VMH, KEGG or MetaCyc, so a group may be only a fragment of its pathway.

1. DGTP:pyruvate 2-O-phosphotransferase, cytosol, EC 2.7.1.40
   DGDP + H+ + Phosphoenolpyruvate → DGTP + Pyruvate  (cytosol)
   Genes: k141_11_57

2. Allantoin transport in via proton symport
   Allantoin [extracellular space] + H+ [extracellular space] → Allantoin [cytosol] + H+ [cytosol]

3. AP3S
   ADP + ATP + 4 H+ → P1,P3-Bis(5-adenosyl) triphosphate + Diphosphate  (cytosol)
   Genes: k141_58_95

4. TPHAP
   H2O + P1,P3-Bis(5-adenosyl) triphosphate → ADP + AMP + 5 H+  (cytosol)

5. Deoxyguanosine kinase, EC 2.7.1.113, 2.7.1.145, 2.7.1.74
   ATP + Deoxyguanosine → ADP + DGMP + H+  (cytosol)
   Genes: k141_11_38 or k141_64_161

6. GDPDPKE
   ATP + GTP + 6 H+ → AMP + PppGpp  (cytosol)
   Genes: k141_64_195

7. PPGPPDPE
   H2O + PppGpp → GTP + 7 H+ + Diphosphate  (cytosol)
   Genes: k141_64_195

8. DATP:pyruvate O2-phosphotransferase Purine metabolism EC:2.7.1.40
   DADP + H+ + Phosphoenolpyruvate → DATP + Pyruvate  (cytosol)
   Genes: k141_11_57

Genes: k141_11_57, k141_58_95, k141_11_38, k141_64_161, k141_64_195